Cardiolipin Biosynthesis CL(i-12:0/i-18:0/i-24:0/i-14:0) (SMP0053314, PW054222)

Organism: Homo sapiens
Category: Disease

Description
Cardiolipin (CL) is an important component of the inner mitochondrial membrane where it constitutes about 20% of the total lipid composition. It is essential for the optimal function of numerous enzymes that are involved in mitochondrial energy metabolism. (Wikipedia) Cardiolipin biosynthesis occurs mainly in the mitochondria, but there also exists an alternative synthesis route for CDP-diacylglycerol that takes place in the endoplasmic reticulum. This second route may supplement this pathway. All membrane-localized enzymes are coloured dark green in the image. First, dihydroxyacetone phosphate (or glycerone phosphate) from glycolysis is used by the cytosolic enzyme glycerol-3-phosphate dehydrogenase [NAD(+)] to synthesize sn-glycerol 3-phosphate. Second, the mitochondrial outer membrane enzyme glycerol-3-phosphate acyltransferase esterifies an acyl-group to the sn-1 position of sn-glycerol 3-phosphate to form 1-acyl-sn-glycerol 3-phosphate (lysophosphatidic acid or LPA). Third, the enzyme 1-acyl-sn-glycerol-3-phosphate acyltransferase converts LPA into phosphatidic acid (PA or 1,2-diacyl-sn-glycerol 3-phosphate) by esterifying an acyl-group to the sn-2 position of the glycerol backbone. PA is then transferred to the inner mitochondrial membrane to continue cardiolipin synthesis. Fourth, magnesium-dependent phosphatidate cytidylyltransferase catalyzes the conversion of PA into CDP-diacylglycerol. Fifth, CDP-diacylglycerol--glycerol-3-phosphate 3-phosphatidyltransferase synthesizes phosphatidylglycerophosphate (PGP). Sixth, phosphatidylglycerophosphatase and protein-tyrosine phosphatase dephosphorylates PGP to form phosphatidylglycerol (PG). Last, cardiolipin synthase catalyzes the synthesis of cardiolipin by transferring a phosphatidyl group from a second CDP-diacylglycerol to PG. It requires a divalent metal cation cofactor. Newly synthesized cardiolipins undergo remodeling, a process carried out by the enzyme tafazzin. A mutated tafazzin gene disrupts this post-synthetic remodeling and causes Barth syndrome (BTHS), an X-linked human disease (PMID: 16973164). BTHS patients seem to lack acyl specificity and consequently, many potential cardiolipin species can exist (PMID: 16226238).

Proteins
Phosphatidate cytidylyltransferase 2 (CDS2, O95674); Cardiolipin synthase (CRLS1, Q9UJA2); CDP-diacylglycerol--glycerol-3-phosphate 3-phosphatidyltransferase, mitochondrial (PGS1, Q32NB8); Glycerol-3-phosphate acyltransferase 1, mitochondrial (GPAM, Q9HCL2); Glycerol-3-phosphate dehydrogenase [NAD(+)], cytoplasmic (GPD1, P21695); Phosphatidylglycerophosphatase and protein-tyrosine phosphatase 1 (PTPMT1, Q8WUK0); 1-acyl-sn-glycerol-3-phosphate acyltransferase epsilon (AGPAT5, Q9NUQ2)

Metabolites
CDP-DG(i-12:0/i-18:0); CDP-DG(i-24:0/i-14:0); CL(i-12:0/i-18:0/i-24:0/i-14:0); Coenzyme A; Cytidine monophosphate; Cytidine triphosphate; Dihydroxyacetone phosphate; Glycerol 3-phosphate; Hydrogen Ion; Isododecanoyl-CoA; Isooctadecanoyl-CoA; LPA(i-12:0/0:0); NAD; NADH; PA(i-12:0/i-18:0); PG(i-12:0/i-18:0); PGP(i-12:0/i-18:0); Phosphate; Pyrophosphate; Water

Reactions
1. NADH + Dihydroxyacetone phosphate + Hydrogen Ion => NAD + Glycerol 3-phosphate; catalysed by Glycerol-3-phosphate dehydrogenase [NAD(+)], cytoplasmic (GPD1)
2. Isododecanoyl-CoA + Glycerol 3-phosphate => Coenzyme A + LPA(i-12:0/0:0); catalysed by Glycerol-3-phosphate acyltransferase 1, mitochondrial (GPAM)
3. LPA(i-12:0/0:0) + Isooctadecanoyl-CoA => Coenzyme A + PA(i-12:0/i-18:0); catalysed by 1-acyl-sn-glycerol-3-phosphate acyltransferase epsilon (AGPAT5)
4. Cytidine triphosphate + PA(i-12:0/i-18:0) => CDP-DG(i-12:0/i-18:0) + Pyrophosphate; catalysed by Phosphatidate cytidylyltransferase 2 (CDS2); EC 2.7.7.41
5. CDP-DG(i-12:0/i-18:0) + Glycerol 3-phosphate => Cytidine monophosphate + PGP(i-12:0/i-18:0); catalysed by CDP-diacylglycerol--glycerol-3-phosphate 3-phosphatidyltransferase, mitochondrial (PGS1); EC 2.7.8.5
6. Water + PGP(i-12:0/i-18:0) => PG(i-12:0/i-18:0) + Phosphate; catalysed by Phosphatidylglycerophosphatase and protein-tyrosine phosphatase 1 (PTPMT1)
7. CDP-DG(i-24:0/i-14:0) + PG(i-12:0/i-18:0) => Cytidine monophosphate + CL(i-12:0/i-18:0/i-24:0/i-14:0); catalysed by Cardiolipin synthase (CRLS1)

Linked pathways
Glycolysis via Dihydroxyacetone phosphate

References
PMID 16678169, PMID 21173190, PMID 22409430, PMID 18238778, PMID 16460752, PMID 24549054, PMID 7772607, PMID 14702039, PMID 17974005